Generated by homology with MetaCyc database (JunGeng/Microbiota-D3): purine deoxyribonucleosides salvage
Organism: Bacteroides xylanisolvens
3 reactions and 3 genes.

- ATP + dGMP ⇌ ADP + dGDP in the system. dGMP kinase;deoxyguanylate kinase (EC 2.7.4.13, 2.7.4.12), encoded by gmk [WP_008641270.1].
- ATP + dGDP → ADP + dGTP in the system. dGDP kinase (EC 2.7.4.6), encoded by INE92_RS00245 [WP_004301902.1] or WP_004305483.1.
- ATP + dADP → ADP + dATP in the system. dADP kinase (EC 2.7.4.6), encoded by WP_004305483.1.